One subsystem of AGORA2 Bacillus cereus BAG3X2 2, a genome-scale metabolic model of Bacillus cereus BAG3X2 2, version 2.01: 203 reactions and 87 genes (part 2 of 2).

reaction | equation | compartment | EC | gene rule | PMID
isotetradecanoyl-1-acylglycerol-3-phosphate O-acyltransferase | 1-isotetradecanoyl-sn-glycerol 3-phosphate (12-methyl-tridecanoyl, iso-C14) + fa1coa,Iso-C14:0 CoA Isotetradecanoyl-CoA => Coenzyme A + proton + 1,2-diisotetradecanoyl-sn-glycerol 3-phosphate (12-methyl-tridecanoyl, iso-C14) | cytosol | 2.3.1.51 | IE5_RS00645 or WP_000616577.1 or WP_000277777.1 or IE5_RS10385 | -
isotetradecanoyl-phosphatidate cytidylyltransferase | CTP + proton + 1,2-diisotetradecanoyl-sn-glycerol 3-phosphate (12-methyl-tridecanoyl, iso-C14) => CDP-1,2-diisotetradecanoylglycerol (12-methyl-tridecanoyl, iso-C14) + Diphosphate | cytosol | 2.7.7.41 | IE5_RS18685 or WP_000813592.1 | -
isotetradecanoyl-CDPdiacylglycerolsn-glycerol-3-phosphate 3-phosphatidyltransferase | CDP-1,2-diisotetradecanoylglycerol (12-methyl-tridecanoyl, iso-C14) + Glycerol 3-phosphate => CMP + proton + Phosphatidylglycerophosphate (12-methyltridecanoyl, iso-C14) | cytosol | 2.7.8.5 | WP_001052967.1 or IE5_RS18485 | -
isotetradecanoyl-Phosphatidylglycerophosphate phosphohydrolase | Water + Phosphatidylglycerophosphate (12-methyltridecanoyl, iso-C14) => Phosphatidylglycerol (12-methyltridecanoyl, iso-C14) + hydrogenphosphate | cytosol | 3.1.3.27 | WP_000665094.1 or (IE5_RS10710 or IE5_RS23460 or IE5_RS06230) | -
isotetradecanoyl-CDPdiacylglycerol-serine O-phosphatidyltransferase | CDP-1,2-diisotetradecanoylglycerol (12-methyl-tridecanoyl, iso-C14) + L-serine => CMP + proton + Phosphatidylserine (12-methyl-tridecanoyl, iso-C14) | cytosol | 2.7.8.8 | IE5_RS04575 or IE5_RS06870 or IE5_RS16670 or WP_000483080.1 or WP_002060853.1 or WP_000285417.1 | -
isotetradecanoyl-phosphatidylserine decarboxylase | proton + Phosphatidylserine (12-methyl-tridecanoyl, iso-C14) => Carbon dioxide + Phosphatidylethanolamine (12-methyl-tridecanoyl, iso-C14) | cytosol | 4.1.1.65 | IE5_RS21330 | -
isopentadecanoyl-glycerol-3-phosphate O-acyltransferase | Glycerol 3-phosphate + proton + fa3coa,Iso-C15:0 CoA Isopentadecanoyl-CoA => 1-isopentadecanoyl-sn-glycerol 3-phosphate (13-methyl-tetradecanoyl, iso-C15) + Coenzyme A | cytosol | 2.3.1.15 | (WP_000610865.1 or WP_000258974.1) or (IE5_RS18840 and IE5_RS17240) | -
isopentadecanoyl-1-acylglycerol-3-phosphate O-acyltransferase | 1-isopentadecanoyl-sn-glycerol 3-phosphate (13-methyl-tetradecanoyl, iso-C15) + fa3coa,Iso-C15:0 CoA Isopentadecanoyl-CoA => Coenzyme A + proton + 1,2-diisopentadecanoyl-sn-glycerol 3-phosphate (13-methyl-tetradecanoyl, iso-C15) | cytosol | 2.3.1.51 | IE5_RS10385 or IE5_RS00645 or WP_000616577.1 or WP_000277777.1 | -
isopentadecanoyl-phosphatidate cytidylyltransferase | CTP + proton + 1,2-diisopentadecanoyl-sn-glycerol 3-phosphate (13-methyl-tetradecanoyl, iso-C15) => CDP-1,2-diisopentadecanoylglycerol (13-methyl-tetradecanoyl, iso-C15) + Diphosphate | cytosol | 2.7.7.41 | IE5_RS18685 or WP_000813592.1 | -
isopentadecanoyl-CDPdiacylglycerolsn-glycerol-3-phosphate 3-phosphatidyltransferase | CDP-1,2-diisopentadecanoylglycerol (13-methyl-tetradecanoyl, iso-C15) + Glycerol 3-phosphate => CMP + proton + Phosphatidylglycerophosphate (13-methyltetradecanoyl, iso-C15) | cytosol | 2.7.8.5 | IE5_RS18485 or WP_001052967.1 | -
isopentadecanoyl-Phosphatidylglycerophosphate phosphohydrolase | Water + Phosphatidylglycerophosphate (13-methyltetradecanoyl, iso-C15) => Phosphatidylglycerol (13-methyltetradecanoyl, iso-C15) + hydrogenphosphate | cytosol | 3.1.3.27 | WP_000665094.1 or (IE5_RS10710 or IE5_RS06230 or IE5_RS23460) | -
isopentadecanoyl-CDPdiacylglycerol-serine O-phosphatidyltransferase | CDP-1,2-diisopentadecanoylglycerol (13-methyl-tetradecanoyl, iso-C15) + L-serine => CMP + proton + Phosphatidylserine (13-methyl-tetradecanoyl, iso-C15) | cytosol | 2.7.8.8 | IE5_RS06870 or IE5_RS04575 or WP_000483080.1 or WP_000285417.1 or WP_002060853.1 or IE5_RS16670 | -
isopentadecanoyl-phosphatidylserine decarboxylase | proton + Phosphatidylserine (13-methyl-tetradecanoyl, iso-C15) => Carbon dioxide + Phosphatidylethanolamine (13-methyl-tetradecanoyl, iso-C15) | cytosol | 4.1.1.65 | IE5_RS21330 | -
isohexadecanoyl-glycerol-3-phosphate O-acyltransferase | Glycerol 3-phosphate + proton + fa6coa,Iso-C16:0 CoA Isohexadecanoyl-CoA => 1-isohexadecanoyl-sn-glycerol 3-phosphate (14-methyl-pentadecanoyl, iso-C16) + Coenzyme A | cytosol | 2.3.1.15 | (WP_000258974.1 or WP_000610865.1) or (IE5_RS18840 and IE5_RS17240) | -
isohexadecanoyl-1-acylglycerol-3-phosphate O-acyltransferase | 1-isohexadecanoyl-sn-glycerol 3-phosphate (14-methyl-pentadecanoyl, iso-C16) + fa6coa,Iso-C16:0 CoA Isohexadecanoyl-CoA => Coenzyme A + proton + 1,2-diisohexadecanoyl-sn-glycerol 3-phosphate (14-methyl-pentadecanoyl, iso-C16) | cytosol | 2.3.1.51 | IE5_RS10385 or WP_000277777.1 or WP_000616577.1 or IE5_RS00645 | -
isohexadecanoyl-phosphatidate cytidylyltransferase | CTP + proton + 1,2-diisohexadecanoyl-sn-glycerol 3-phosphate (14-methyl-pentadecanoyl, iso-C16) => CDP-1,2-diisohexadecanoylglycerol (14-methyl-pentadecanoyl, iso-C16) + Diphosphate | cytosol | 2.7.7.41 | IE5_RS18685 or WP_000813592.1 | -
isohexadecanoyl-CDPdiacylglycerolsn-glycerol-3-phosphate 3-phosphatidyltransferase | CDP-1,2-diisohexadecanoylglycerol (14-methyl-pentadecanoyl, iso-C16) + Glycerol 3-phosphate => CMP + proton + Phosphatidylglycerophosphate (14-methylpentadecanoyl, iso-C16) | cytosol | 2.7.8.5 | WP_001052967.1 or IE5_RS18485 | -
isohexadecanoyl-Phosphatidylglycerophosphate phosphohydrolase | Water + Phosphatidylglycerophosphate (14-methylpentadecanoyl, iso-C16) => Phosphatidylglycerol (14-methylpentadecanoyl, iso-C16) + hydrogenphosphate | cytosol | 3.1.3.27 | WP_000665094.1 or (IE5_RS23460 or IE5_RS06230 or IE5_RS10710) | -
isohexadecanoyl-CDPdiacylglycerol-serine O-phosphatidyltransferase | CDP-1,2-diisohexadecanoylglycerol (14-methyl-pentadecanoyl, iso-C16) + L-serine => CMP + proton + Phosphatidylserine (14-methyl-pentadecanoyl, iso-C16) | cytosol | 2.7.8.8 | WP_000483080.1 or WP_002060853.1 or WP_000285417.1 or IE5_RS16670 or IE5_RS06870 or IE5_RS04575 | -
isohexadecanoyl-phosphatidylserine decarboxylase | proton + Phosphatidylserine (14-methyl-pentadecanoyl, iso-C16) => Carbon dioxide + Phosphatidylethanolamine (14-methyl-pentadecanoyl, iso-C16) | cytosol | 4.1.1.65 | IE5_RS21330 | -
isoheptadecanoyl-glycerol-3-phosphate O-acyltransferase | Glycerol 3-phosphate + fa11coa, Iso-C17:0 CoA Isoheptadecanoyl-CoA => 1-isoheptadecanoyl-sn-glycerol 3-phosphate (15-methyl-hexadecanoyl, iso-C17) + Coenzyme A | cytosol | 2.3.1.15 | (WP_000258974.1 or WP_000610865.1) or (IE5_RS18840 and IE5_RS17240) | -
isoheptadecanoyl-1-acylglycerol-3-phosphate O-acyltransferase | 1-isoheptadecanoyl-sn-glycerol 3-phosphate (15-methyl-hexadecanoyl, iso-C17) + fa11coa, Iso-C17:0 CoA Isoheptadecanoyl-CoA => Coenzyme A + 1,2-diisoheptadecanoyl-sn-glycerol 3-phosphate (15-methyl-hexadecanoyl, iso-C17) | cytosol | 2.3.1.51 | WP_000277777.1 or WP_000616577.1 or IE5_RS00645 or IE5_RS10385 | -
isoheptadecanoyl-phosphatidate cytidylyltransferase | CTP + proton + 1,2-diisoheptadecanoyl-sn-glycerol 3-phosphate (15-methyl-hexadecanoyl, iso-C17) => CDP-1,2-diisoheptadecanoylglycerol (15-methyl-hexadecanoyl, iso-C17) + Diphosphate | cytosol | 2.7.7.41 | WP_000813592.1 or IE5_RS18685 | -
isoheptadecanoyl-CDPdiacylglycerolsn-glycerol-3-phosphate 3-phosphatidyltransferase | CDP-1,2-diisoheptadecanoylglycerol (15-methyl-hexadecanoyl, iso-C17) + Glycerol 3-phosphate => CMP + proton + Phosphatidylglycerophosphate (15-methyl-hexadecanoyl, iso-C17) | cytosol | 2.7.8.5 | IE5_RS18485 or WP_001052967.1 | -
isoheptadecanoyl-Phosphatidylglycerophosphate phosphohydrolase | Water + Phosphatidylglycerophosphate (15-methyl-hexadecanoyl, iso-C17) => Phosphatidylglycerol (15-methyl-hexadecanoyl, iso-C17) + hydrogenphosphate | cytosol | 3.1.3.27 | WP_000665094.1 or (IE5_RS10710 or IE5_RS23460 or IE5_RS06230) | -
isoheptadecanoyl-CDPdiacylglycerol-serine O-phosphatidyltransferase | CDP-1,2-diisoheptadecanoylglycerol (15-methyl-hexadecanoyl, iso-C17) + L-serine => CMP + proton + Phosphatidylserine (15-methyl-hexadecanoyl, iso-C17) | cytosol | 2.7.8.8 | WP_000483080.1 or WP_000285417.1 or WP_002060853.1 or IE5_RS16670 or IE5_RS06870 or IE5_RS04575 | -
isoheptadecanoyl-phosphatidylserine decarboxylase | proton + Phosphatidylserine (15-methyl-hexadecanoyl, iso-C17) => Carbon dioxide + Phosphatidylethanolamine (15-methyl-hexadecanoyl, iso-C17) | cytosol | 4.1.1.65 | IE5_RS21330 | -
isoheptadecanoyl-phosphatidic acid phosphatase | Water + 1,2-diisoheptadecanoyl-sn-glycerol 3-phosphate (15-methyl-hexadecanoyl, iso-C17) => 1,2-Diisoheptadecanoyl-sn-glycerol + hydrogenphosphate | cytosol | 3.1.3.4 | - | -
isoheptadecanoyl-Diacylglycerol kinase | 1,2-Diisoheptadecanoyl-sn-glycerol + ATP => ADP + proton + 1,2-diisoheptadecanoyl-sn-glycerol 3-phosphate (15-methyl-hexadecanoyl, iso-C17) | cytosol | 2.7.1.107 | WP_000715469.1 or WP_000085777.1 or WP_000977679.1 or IE5_RS21140 | -
glycerol-3-phosphate cytidylyltransferase | CTP + Glycerol 3-phosphate + proton => CDPglycerol + Diphosphate | cytosol | 2.7.7.39 | - | -
Glycerol-3-Phosphate Dehydrogenase (NAD) | Glycerol 3-phosphate + Nicotinamide adenine dinucleotide <=> Dihydroxyacetone phosphate + proton + Nicotinamide adenine dinucleotide - reduced | cytosol | 1.1.1.94 | IE5_RS07315 or IE5_RS07315 | -
Alkaline Phosphatase | Dihydroxyacetone phosphate + Water => glycerone + hydrogenphosphate | cytosol | 3.1.3.1 | WP_000935931.1 or IE5_RS21370 or WP_000434873.1 or WP_000418920.1 or IE5_RS14450 or WP_000435017.1 or WP_000714911.1 or WP_000454752.1 or WP_000880691.1 or WP_000750566.1 | -
dihydroxyacetone kinase | ATP + glycerone => ADP + Dihydroxyacetone phosphate + proton | cytosol | 2.7.1.29 | IE5_RS04645 | -
Acyl-CoA:glycerone-phosphate O-acyltransferase | Acyl coenzyme A + Dihydroxyacetone phosphate <=> 1-acylglycerone 3-phosphate(2-) + Coenzyme A + proton | cytosol | - | WP_001121537.1 or IE5_RS26485 | -
glycerol-3-phosphate dehydrogenase (NADP) | Glycerol 3-phosphate + Nicotinamide adenine dinucleotide phosphate => Dihydroxyacetone phosphate + proton + Nicotinamide adenine dinucleotide phosphate - reduced | cytosol | 1.1.1.94 | IE5_RS07315 or IE5_RS07315 | -
glycerol-3-phosphate dehydrogenase (ubiquinone-8) | Glycerol 3-phosphate + Ubiquinone-8 => Dihydroxyacetone phosphate + Ubiquinol-8 | cytosol | 1.1.99.5 | WP_000672798.1 | -
glycerol-3-phosphate dehydrogenase (menaquinone-8) | Glycerol 3-phosphate + Menaquinone 8 => Dihydroxyacetone phosphate + Menaquinol 8 | cytosol | 1.1.99.5 | IE5_RS04910 | -
glycerol-3-phosphate dehydrogenase (demethylmenaquinone-8) | 2-Demethylmenaquinone 8 + Glycerol 3-phosphate => 2-Demethylmenaquinol 8 + Dihydroxyacetone phosphate | cytosol | 1.1.99.5 | IE5_RS04910 | -
glycerol 3 phosphate dehydrogenase FAD irreversible | Flavin adenine dinucleotide oxidized + Glycerol 3-phosphate => Dihydroxyacetone phosphate + Flavin adenine dinucleotide reduced | cytosol | - | IE5_RS04910 or WP_000672798.1 | -
Phosphatidylserine syntase (n-C14:0) | CDP-1,2-ditetradecanoylglycerol + L-serine => CMP + proton + phosphatidylserine (ditetradecanoyl, n-C14:0) | cytosol | 2.7.8.8 | IE5_RS06870 or IE5_RS04575 or WP_000285417.1 or WP_000483080.1 or WP_002060853.1 or IE5_RS16670 | -
Phosphatidylserine decarboxylase (n-C14:0) | proton + phosphatidylserine (ditetradecanoyl, n-C14:0) => Carbon dioxide + phosphatidylethanolamine (ditetradecanoyl, n-C14:0) | cytosol | 4.1.1.65 | IE5_RS21330 | -
anteisopentadecanoyl-UDP-glucosyltransferase (monoglucosyl) | 1,2-Dianteisopentadecanoyl-sn-glycerol + UDPglucose <=> proton + Monoglucosyl-1,2 dianteisopentadecanoylglycerol + UDP | cytosol | - | IE5_RS02055 | -
anteisopentadecanoyl-UDP-glucosyltransferase (diglucosyl) | Monoglucosyl-1,2 dianteisopentadecanoylglycerol + UDPglucose <=> Diglucosyl-1,2 dianteisopentadecanoylglycerol + proton + UDP | cytosol | - | IE5_RS02055 | -
apolipoprotein N acyl transferase | Acetyl-CoA + Water + 2,3,4,5-Tetrahydrodipicolinate <=> N Acetyl L 2 amino 6 oxopimelate + Coenzyme A | cytosol | 2.3.1.- | 1053184.3.3908.peg | -
6-carboxyhexanoate-CoA ligase | ATP + Coenzyme A + Pimelate => AMP + Pimeloyl-CoA + Diphosphate | cytosol | 6.2.1.14 | - | -
CTP:D-fructose-6-phosphate 1-phosphotransferase | CTP + D-Fructose 6-phosphate <=> CDP + D-Fructose 1,6-bisphosphate + proton | cytosol | - | IE5_RS29475 or IE5_RS29470 or WP_000148218.1 | -
1,2-Diacyl-3-beta-D-galactosyl-sn-glycerol acylhydrolase | D-Galactosyldiacylglycerol + 2 Water <=> Galactosylglycerol + 2 R total + 2 proton | cytosol | - | IE5_RS12580 | -
diacylglycerol kinase (n-C12:0) | 1,2-Diacyl-sn-glycerol (didodecanoyl, n-C12:0) + ATP => ADP + proton + 1,2-didodecanoyl-sn-glycerol 3-phosphate | cytosol | 2.7.1.107 | WP_000977679.1 or IE5_RS21140 or WP_000715469.1 or WP_000085777.1 | -
diacylglycerol kinase (n-C14:0) | 1,2-Diacyl-sn-glycerol (ditetradecanoyl, n-C14:0) + ATP => ADP + proton + 1,2-ditetradecanoyl-sn-glycerol 3-phosphate | cytosol | 2.7.1.107 | IE5_RS21140 or WP_000977679.1 or WP_000085777.1 or WP_000715469.1 | -
diacylglycerol kinase (n-C14:1) | 1,2-Diacyl-sn-glycerol (ditetradec-7-enoyl, n-C14:1) + ATP => ADP + proton + 1,2-ditetradec-7-enoyl-sn-glycerol 3-phosphate | cytosol | 2.7.1.107 | IE5_RS21140 or WP_000977679.1 or WP_000085777.1 or WP_000715469.1 | -
diacylglycerol kinase (n-C16:0) | 1,2-Diacyl-sn-glycerol (dihexadecanoyl, n-C16:0) + ATP => ADP + proton + 1,2-dihexadecanoyl-sn-glycerol 3-phosphate | cytosol | 2.7.1.107 | WP_000977679.1 or IE5_RS21140 or WP_000715469.1 or WP_000085777.1 | -
diacylglycerol kinase (n-C16:1) | 1,2-Diacyl-sn-glycerol (dihexadec-9-enoyl, n-C16:1) + ATP => ADP + proton + 1,2-dihexadec-9-enoyl-sn-glycerol 3-phosphate | cytosol | 2.7.1.107 | WP_000977679.1 or IE5_RS21140 or WP_000715469.1 or WP_000085777.1 | -
diacylglycerol kinase (n-C18:1) | 1,2-Diacyl-sn-glycerol (dioctadec-11-enoyl, n-C18:1) + ATP => ADP + proton + 1,2-dioctadec-11-enoyl-sn-glycerol 3-phosphate | cytosol | 2.7.1.107 | WP_000715469.1 or WP_000085777.1 or WP_000977679.1 or IE5_RS21140 | -
Ethanolamine-Phosphate Cytidylyltransferase | (2-Aminoethyl)phosphonate + CTP + proton => CMP-2-aminoethylphosphonate + Diphosphate | cytosol | 2.7.7.14 | IE5_RS21300 | -
Glycerophosphodiester Phosphodiesterase (Glycerophosphocholine) | sn-Glycero-3-phosphocholine + Water => Choline + Glycerol 3-phosphate + proton | cytosol | 3.1.4.2, 3.1.4.46 | (IE5_RS20465 or WP_001164700.1 or WP_001226344.1 or WP_000725523.1 or IE5_RS26330 or IE5_RS02550) or (IE5_RS16595 or IE5_RS12885) | -
Choline dehydrogenase (NADP) | Choline + Nicotinamide adenine dinucleotide phosphate <=> betaine aldehyde + proton + Nicotinamide adenine dinucleotide phosphate - reduced | cytosol | - | WP_001158668.1 or IE5_RS21485 or IE5_RS12810 or WP_000644549.1 or WP_000901744.1 or IE5_RS10510 or WP_000645260.1 | -
Phosphatidylcholine:Sterol O-Acyltransferase | cholesterol + Phosphatidylcholine => lysophosphatidylcholine + cholesterol ester | cytosol | 2.3.1.43 | IE5_RS20190 or WP_001077292.1 | -
Lysolecithin 2,3-acylmutase | 2-Acyl-Sn-Glycero-3-Phosphocholine <=> lysophosphatidylcholine | cytosol | - | WP_000521476.1 or IE5_RS00470 | -
Lysoplasmalogen Ethanolamine Phosphohydrolase | 1-(1-Alkenyl)-Sn-Glycero-3-Phosphoethanolamine + Water => 1-(1-Alkenyl)-Sn-Glycerol + O-phosphonatoethanaminium(1-) + proton | cytosol | 3.1.4.38 | WP_000676797.1 | -
Phosphoethanolamine Cytidyltransferase | CTP + O-phosphonatoethanaminium(1-) + proton => CDP-ethanolamine(1-) + Diphosphate | cytosol | 2.7.7.14 | IE5_RS21300 | -
Alkyl Acylglycerol Phosphoethanolamine Transferase | 1-alkyl 2-acylglycerol + CDP-ethanolamine(1-) + proton => 1-alkyl 2-acylglycerol 3-phosphoethanolamine + CMP + Water | cytosol | - | IE5_RS19140 or WP_000893060.1 | -
anteisopentadecanoyl-Diacylglycerol kinase | 1,2-Dianteisopentadecanoyl-sn-glycerol + ATP => ADP + proton + 1,2-dianteisopentadecanoyl-sn-glycerol 3-phosphate (12-methyl-tetradecanoyl, anteiso-C15) | cytosol | 2.7.1.107 | WP_000977679.1 or IE5_RS21140 or WP_000715469.1 or WP_000085777.1 | -
isohexadecanoyl-Diacylglycerol kinase | 1,2-Diisohexadecanoyl-sn-glycerol + ATP => ADP + proton + 1,2-diisohexadecanoyl-sn-glycerol 3-phosphate (14-methyl-pentadecanoyl, iso-C16) | cytosol | 2.7.1.107 | WP_000085777.1 or WP_000715469.1 or IE5_RS21140 or WP_000977679.1 | -
isopentadecanoyl-Diacylglycerol kinase | 1,2-Diisopentadecanoyl-sn-glycerol + ATP => ADP + proton + 1,2-diisopentadecanoyl-sn-glycerol 3-phosphate (13-methyl-tetradecanoyl, iso-C15) | cytosol | 2.7.1.107 | WP_000715469.1 or WP_000085777.1 or WP_000977679.1 or IE5_RS21140 | -
isotetradecanoyl-Diacylglycerol kinase | 1,2-Diisotetradecanoyl-sn-glycerol + ATP => ADP + proton + 1,2-diisotetradecanoyl-sn-glycerol 3-phosphate (12-methyl-tridecanoyl, iso-C14) | cytosol | 2.7.1.107 | WP_000977679.1 or IE5_RS21140 or WP_000715469.1 or WP_000085777.1 | -
Lysophospholipase L1 (2-acylglycerophosphoethanolamine, n-C12:0) | 1-Acyl-sn-glycero-3-phosphoethanolamine (n-C12:0) + Water => laurate + sn-Glycero-3-phosphoethanolamine + proton | cytosol | 3.1.1.5 | IE5_RS08720 or IE5_RS23450 | -
Glycerophosphodiester phosphodiesterase (Glycerophosphoethanolamine) | sn-Glycero-3-phosphoethanolamine + Water => Ethanolamine + Glycerol 3-phosphate + proton | cytosol | 3.1.4.46 | (WP_001164700.1 or IE5_RS20465 or IE5_RS02550 or WP_000725523.1 or WP_001226344.1 or IE5_RS26330) or (IE5_RS16595 or IE5_RS12885) | -
Lysophospholipase L1 (2-acylglycerophosphoethanolamine, n-C14:0) | 1-Acyl-sn-glycero-3-phosphoethanolamine (n-C14:0) + Water => sn-Glycero-3-phosphoethanolamine + proton + tetradecanoate (n-C14:0) | cytosol | 3.1.1.5 | IE5_RS08720 or IE5_RS23450 | -
Lysophospholipase L1 (2-acylglycerophosphoethanolamine, n-C14:1) | 1-Acyl-sn-glycero-3-phosphoethanolamine (n-C14:1) + Water => sn-Glycero-3-phosphoethanolamine + proton + tetradecenoate (n-C14:1) | cytosol | 3.1.1.5 | IE5_RS08720 or IE5_RS23450 | -
Lysophospholipase L1 (2-acylglycerophosphoethanolamine, n-C16:0) | 1-Acyl-sn-glycero-3-phosphoethanolamine (n-C16:0) + Water => sn-Glycero-3-phosphoethanolamine + proton + Hexadecanoate (n-C16:0) | cytosol | 3.1.1.5 | IE5_RS23450 or IE5_RS08720 | -
Lysophospholipase L1 (2-acylglycerophosphoethanolamine, n-C16:1) | 1-Acyl-sn-glycero-3-phosphoethanolamine (n-C16:1) + Water => sn-Glycero-3-phosphoethanolamine + proton + Hexadecenoate (n-C16:1) | cytosol | 3.1.1.5 | IE5_RS23450 or IE5_RS08720 | -
Lysophospholipase L1 (2-acylglycerophosphoethanolamine, n-C18:0) | 1-Acyl-sn-glycero-3-phosphoethanolamine (n-C18:0) + Water => sn-Glycero-3-phosphoethanolamine + proton + octadecanoate (n-C18:0) | cytosol | 3.1.1.5 | IE5_RS08720 or IE5_RS23450 | -
Lysophospholipase L1 (2-acylglycerophosphoethanolamine, n-C18:1) | 1-Acyl-sn-glycero-3-phosphoethanolamine (n-C18:1) + Water => sn-Glycero-3-phosphoethanolamine + proton + octadecenoate (n-C18:1) | cytosol | 3.1.1.5 | IE5_RS23450 or IE5_RS08720 | -
Lysophospholipase L1 (2-acylglycerophosphoglycerol, n-C12:0) | 1-Acyl-sn-glycero-3-phosphoglycerol (n-C12:0) + Water => laurate + Glycerophosphoglycerol + proton | cytosol | 3.1.1.5 | IE5_RS23450 or IE5_RS08720 | -
Glycerophosphodiester phosphodiesterase (Glycerophosphoglycerol) | Glycerophosphoglycerol + Water => Glycerol 3-phosphate + Glycerol + proton | cytosol | 3.1.4.46 | (WP_001164700.1 or IE5_RS20465 or IE5_RS02550 or IE5_RS26330 or WP_001226344.1 or WP_000725523.1) or (IE5_RS16595 or IE5_RS12885) | -
Lysophospholipase L1 (2-acylglycerophosphoglycerol, n-C14:0) | 1-Acyl-sn-glycero-3-phosphoglycerol (n-C14:0) + Water => Glycerophosphoglycerol + proton + tetradecanoate (n-C14:0) | cytosol | 3.1.1.5 | IE5_RS23450 or IE5_RS08720 | -
Lysophospholipase L1 (2-acylglycerophosphoglycerol, n-C14:1) | 1-Acyl-sn-glycero-3-phosphoglycerol (n-C14:1) + Water => Glycerophosphoglycerol + proton + tetradecenoate (n-C14:1) | cytosol | 3.1.1.5 | IE5_RS23450 or IE5_RS08720 | -
Lysophospholipase L1 (2-acylglycerophosphoglycerol, n-C16:0) | 1-Acyl-sn-glycero-3-phosphoglycerol (n-C16:0) + Water => Glycerophosphoglycerol + proton + Hexadecanoate (n-C16:0) | cytosol | 3.1.1.5 | IE5_RS08720 or IE5_RS23450 | -
Lysophospholipase L1 (2-acylglycerophosphoglycerol, n-C16:1) | 1-Acyl-sn-glycero-3-phosphoglycerol (n-C16:1) + Water => Glycerophosphoglycerol + proton + Hexadecenoate (n-C16:1) | cytosol | 3.1.1.5 | IE5_RS23450 or IE5_RS08720 | -
Lysophospholipase L1 (2-acylglycerophosphoglycerol, n-C18:0) | 1-Acyl-sn-glycero-3-phosphoglycerol (n-C18:0) + Water => Glycerophosphoglycerol + proton + octadecanoate (n-C18:0) | cytosol | 3.1.1.5 | IE5_RS23450 or IE5_RS08720 | -
Lysophospholipase L1 (2-acylglycerophosphoglycerol, n-C18:1) | 1-Acyl-sn-glycero-3-phosphoglycerol (n-C18:1) + Water => Glycerophosphoglycerol + proton + octadecenoate (n-C18:1) | cytosol | 3.1.1.5 | IE5_RS08720 or IE5_RS23450 | -
Lysophospholipase L2 (2-acylglycerophosphotidate, n-C12:0) | 2-dodecanoyl-sn-glycerol 3-phosphate + Water => laurate + Glycerol 3-phosphate + 2 proton | cytosol | 3.1.1.5 | IE5_RS08720 or IE5_RS23450 | -
Lysophospholipase L2 (2-acylglycerophosphotidate, n-C14:0) | 2-tetradecanoyl-sn-glycerol 3-phosphate + Water => Glycerol 3-phosphate + 2 proton + tetradecanoate (n-C14:0) | cytosol | 3.1.1.5 | IE5_RS23450 or IE5_RS08720 | -
Lysophospholipase L2 (2-acylglycerophosphotidate, n-C14:1) | 2-tetradec-7-enoyl-sn-glycerol 3-phosphate + Water => Glycerol 3-phosphate + 2 proton + tetradecenoate (n-C14:1) | cytosol | 3.1.1.5 | IE5_RS08720 or IE5_RS23450 | -
Lysophospholipase L2 (2-acylglycerophosphotidate, n-C16:0) | 2-hexadecanoyl-sn-glycerol 3-phosphate + Water => Glycerol 3-phosphate + 2 proton + Hexadecanoate (n-C16:0) | cytosol | 3.1.1.5 | IE5_RS23450 or IE5_RS08720 | -
Lysophospholipase L2 (2-acylglycerophosphotidate, n-C16:1) | 2-hexadec-9-enoyl-sn-glycerol 3-phosphate + Water => Glycerol 3-phosphate + 2 proton + Hexadecenoate (n-C16:1) | cytosol | 3.1.1.5 | IE5_RS08720 or IE5_RS23450 | -
Lysophospholipase L2 (2-acylglycerophosphotidate, n-C18:0) | 2-octadecanoyl-sn-glycerol 3-phosphate + Water => Glycerol 3-phosphate + 2 proton + octadecanoate (n-C18:0) | cytosol | 3.1.1.5 | IE5_RS23450 or IE5_RS08720 | -
Lysophospholipase L2 (2-acylglycerophosphotidate, n-C18:1) | 2-octadec-11-enoyl-sn-glycerol 3-phosphate + Water => Glycerol 3-phosphate + 2 proton + octadecenoate (n-C18:1) | cytosol | 3.1.1.5 | IE5_RS23450 or IE5_RS08720 | -
Lysophospholipase L2 (2-acylglycerophosphoethanolamine, n-C12:0) | 2-Acyl-sn-glycero-3-phosphoethanolamine (n-C12:0) + Water => laurate + sn-Glycero-3-phosphoethanolamine + proton | cytosol | 3.1.1.5 | IE5_RS08720 or IE5_RS23450 | -
Lysophospholipase L2 (2-acylglycerophosphoethanolamine, n-C14:0) | 2-Acyl-sn-glycero-3-phosphoethanolamine (n-C14:0) + Water => sn-Glycero-3-phosphoethanolamine + proton + tetradecanoate (n-C14:0) | cytosol | 3.1.1.5 | IE5_RS23450 or IE5_RS08720 | -
Lysophospholipase L2 (2-acylglycerophosphoethanolamine, n-C14:1) | 2-Acyl-sn-glycero-3-phosphoethanolamine (n-C14:1) + Water => sn-Glycero-3-phosphoethanolamine + proton + tetradecenoate (n-C14:1) | cytosol | 3.1.1.5 | IE5_RS08720 or IE5_RS23450 | -
Lysophospholipase L2 (2-acylglycerophosphoethanolamine, n-C16:0) | 2-Acyl-sn-glycero-3-phosphoethanolamine (n-C16:0) + Water => sn-Glycero-3-phosphoethanolamine + proton + Hexadecanoate (n-C16:0) | cytosol | 3.1.1.5 | IE5_RS23450 or IE5_RS08720 | -
Lysophospholipase L2 (2-acylglycerophosphoethanolamine, n-C16:1) | 2-Acyl-sn-glycero-3-phosphoethanolamine (n-C16:1) + Water => sn-Glycero-3-phosphoethanolamine + proton + Hexadecenoate (n-C16:1) | cytosol | 3.1.1.5 | IE5_RS08720 or IE5_RS23450 | -
Lysophospholipase L2 (2-acylglycerophosphoethanolamine, n-C18:0) | 2-Acyl-sn-glycero-3-phosphoethanolamine (n-C18:0) + Water => sn-Glycero-3-phosphoethanolamine + proton + octadecanoate (n-C18:0) | cytosol | 3.1.1.5 | IE5_RS08720 or IE5_RS23450 | -
Lysophospholipase L2 (2-acylglycerophosphoethanolamine, n-C18:1) | 2-Acyl-sn-glycero-3-phosphoethanolamine (n-C18:1) + Water => sn-Glycero-3-phosphoethanolamine + proton + octadecenoate (n-C18:1) | cytosol | 3.1.1.5 | IE5_RS23450 or IE5_RS08720 | -
Lysophospholipase L2 (2-acylglycerophosphoglycerol, n-C12:0) | 2-Acyl-sn-glycero-3-phosphoglycerol (n-C12:0) + Water => laurate + Glycerophosphoglycerol + proton | cytosol | 3.1.1.5 | IE5_RS08720 or IE5_RS23450 | -
Lysophospholipase L2 (2-acylglycerophosphoglycerol, n-C14:0) | 2-Acyl-sn-glycero-3-phosphoglycerol (n-C14:0) + Water => Glycerophosphoglycerol + proton + tetradecanoate (n-C14:0) | cytosol | 3.1.1.5 | IE5_RS23450 or IE5_RS08720 | -
Lysophospholipase L2 (2-acylglycerophosphoglycerol, n-C14:1) | 2-Acyl-sn-glycero-3-phosphoglycerol (n-C14:1) + Water => Glycerophosphoglycerol + proton + tetradecenoate (n-C14:1) | cytosol | 3.1.1.5 | IE5_RS23450 or IE5_RS08720 | -
Lysophospholipase L2 (2-acylglycerophosphoglycerol, n-C16:0) | 2-Acyl-sn-glycero-3-phosphoglycerol (n-C16:0) + Water => Glycerophosphoglycerol + proton + Hexadecanoate (n-C16:0) | cytosol | 3.1.1.5 | IE5_RS08720 or IE5_RS23450 | -
Lysophospholipase L2 (2-acylglycerophosphoglycerol, n-C16:1) | 2-Acyl-sn-glycero-3-phosphoglycerol (n-C16:1) + Water => Glycerophosphoglycerol + proton + Hexadecenoate (n-C16:1) | cytosol | 3.1.1.5 | IE5_RS23450 or IE5_RS08720 | -
Lysophospholipase L2 (2-acylglycerophosphoglycerol, n-C18:0) | 2-Acyl-sn-glycero-3-phosphoglycerol (n-C18:0) + Water => Glycerophosphoglycerol + proton + octadecanoate (n-C18:0) | cytosol | 3.1.1.5 | IE5_RS23450 or IE5_RS08720 | -
Lysophospholipase L2 (2-acylglycerophosphoglycerol, n-C18:1) | 2-Acyl-sn-glycero-3-phosphoglycerol (n-C18:1) + Water => Glycerophosphoglycerol + proton + octadecenoate (n-C18:1) | cytosol | 3.1.1.5 | IE5_RS08720 or IE5_RS23450 | -
CTP:N-methylethanolamine-phosphate cytidylyltransferase | N-methylethanolaminium phosphate(1-) + CTP + proton <=> CDP-N-methylethanolamine + Diphosphate | cytosol | - | IE5_RS00050 or WP_000288282.1 | -

Subsystem: Glycerophospholipid metabolism